Organism: Rattus norvegicus
Category: Metabolic

Description:
A triglyceride (TG, triacylglycerol, TAG, or triacylglyceride) is an ester derived from glycerol and three fatty acids. Triglycerides are the main constituents of body fat in humans and other animals, as well as vegetable fat. They are also present in the blood to enable the bidirectional transference of adipose fat and blood glucose from the liver, and are a major component of human skin oils (Wikipedia). De novo biosynthesis of triglycerides is also known as the phosphatidic acid pathway, and it is mainly associated with the liver and adipose tissue. All membrane-localized enzymes are coloured dark green in the image. First, dihydroxyacetone phosphate (or glycerone phosphate) from glycolysis is used by the cytosolic enzyme glycerol-3-phosphate dehydrogenase [NAD(+)] to synthesize sn-glycerol 3-phosphate. Second, the mitochondrial outer membrane enzyme glycerol-3-phosphate acyltransferase esterifies an acyl-group to the sn-1 position of sn-glycerol 3-phosphate to form 1-acyl-sn-glycerol 3-phosphate (lysophosphatidic acid or LPA). The next three steps are localized to the endoplasmic reticulum membrane. The enzyme 1-acyl-sn-glycerol-3-phosphate acyltransferase converts LPA into phosphatidic acid (1,2-diacyl-sn-glycerol 3-phosphate) by esterifying an acyl-group to the sn-2 position of the glycerol backbone. Next, magnesium-dependent phosphatidate phosphatase catalyzes the conversion of phosphatidic acid into diacylglycerol. Last, the enzyme diacylglycerol O-acyltransferase synthesizes triacylglycerol from diacylglycerol and a fatty acyl-CoA.

Proteins:
Glycerol-3-phosphate dehydrogenase [NAD(+)] (Gpd1l, D3ZAP9); Glycerol-3-phosphate acyltransferase 2, mitochondrial (Gpat2, D3ZI76); 1-acylglycerol-3-phosphate O-acyltransferase 1; Lipin 2; Diacylglycerol O-acyltransferase 1 (Dgat1, Q9ERM3)

Metabolites:
Coenzyme A; DG(22:0/18:0/0:0); Dihydroxyacetone phosphate; Docosanoyl-CoA; Glycerol 3-phosphate; Heptadecanoyl-CoA; Hydrogen Ion; LPA(22:0/0:0); NAD; NADH; PA(22:0/18:0); Phosphate; Stearoyl-CoA; TG(22:0/18:0/17:0); Water

Reactions:
1. NADH + Dihydroxyacetone phosphate + Hydrogen Ion => NAD + Glycerol 3-phosphate; enzyme: Glycerol-3-phosphate dehydrogenase [NAD(+)], cytoplasmic (Gpd1l)
2. Docosanoyl-CoA + Glycerol 3-phosphate => Coenzyme A + LPA(22:0/0:0); enzyme: Glycerol-3-phosphate acyltransferase 2, mitochondrial (Gpat2)
3. Transport: LPA(22:0/0:0) [Mitochondrial Outer Membrane] => LPA(22:0/0:0) [Endoplasmic Reticulum Membrane]
4. Stearoyl-CoA + LPA(22:0/0:0) => Coenzyme A + PA(22:0/18:0); enzyme: 1-acylglycerol-3-phosphate O-acyltransferase 1
5. Water + PA(22:0/18:0) => DG(22:0/18:0/0:0) + Phosphate; enzyme: Lipin 2
6. Heptadecanoyl-CoA + DG(22:0/18:0/0:0) => Coenzyme A + TG(22:0/18:0/17:0); enzyme: Diacylglycerol O-acyltransferase (Dgat1)

Linked pathways:
Glycolysis via Dihydroxyacetone phosphate

Pathway: De Novo Triacylglycerol Biosynthesis TG(22:0/18:0/17:0) (SMP0104720, PW105761)